Valine, leucine and isoleucine degradation in Methylomonas koyamae
Subsystem of mko_add_c0_from_modelseed (xinlia/BuildGEM), a genome-scale metabolic model of Methylomonas koyamae. It holds 10 reactions.
The model file names no subsystems; reactions are grouped by the subsystem or pathway that their identifiers have in BiGG, VMH, KEGG or MetaCyc, so a group may be only a fragment of its pathway.

reaction | equation | compartment | EC | gene rule | PMID
rxn00903_c0: L-Valine:2-oxoglutarate aminotransferase | L-Valine + 2-Oxoglutarate <-> 3-Methyl-2-oxobutanoate + L-Glutamate | cytosol | 2.6.1.42, 2.6.1.6 | - | -
rxn01575_c0: L-Isoleucine:2-oxoglutarate aminotransferase | L-Isoleucine + 2-Oxoglutarate <-> L-Glutamate + 3MOP | cytosol | 2.6.1.42 | - | -
rxn00806_c0: L-Leucine:2-oxoglutarate aminotransferase | L-Leucine + 2-Oxoglutarate <-> L-Glutamate + 4MOP | cytosol | 2.6.1.42, 2.6.1.6, 2.6.1.67 | - | -
rxn07432_c0: rxn07432 | 4MOP + TPP + H+ -> CO2 + 3-Methyl-1-hydroxybutyl-TPP | cytosol | 1.2.4.4 | - | -
rxn07433_c0: rxn07433 | 3-Methyl-1-hydroxybutyl-TPP + Lipoamide -> S-(3-Methylbutanoyl)-dihydrolipoamide-E + TPP + H+ | cytosol | 1.2.4.4 | - | -
rxn07434_c0: rxn07434 | 3MOP + TPP + H+ -> CO2 + 2-Methyl-1-hydroxybutyl-TPP | cytosol | 1.2.4.4 | - | -
rxn07435_c0: rxn07435 | 2-Methyl-1-hydroxybutyl-TPP + Lipoamide -> S-(2-Methylbutanoyl)-dihydrolipoamide-E + TPP + H+ | cytosol | 1.2.4.4 | - | -
rxn07430_c0: rxn07430 | TPP + H+ + 3-Methyl-2-oxobutanoate -> CO2 + 2-Methyl-1-hydroxypropyl-TPP | cytosol | 1.2.4.4 | - | -
rxn07431_c0: rxn07431 | 2-Methyl-1-hydroxypropyl-TPP + Lipoamide -> S-(2-Methylpropionyl)-dihydrolipoamide + TPP | cytosol | 1.2.4.4 | - | -
rxn15510_c0: 3-Hydroxy-2-methylpropanoate:NAD+ oxidoreductase | (2R)-3-hydroxy-2-methylpropanoate + NAD <-> (2S)-2-methyl-3-oxopropanoate + NADH + H+ | cytosol | 1.1.1.31, 1.1.1.35 | - | -